trehalose degradation II (cytosolic) in an organism or community that the file does not name
Subsystem of 382_genome (pavan-kumar-s/community_modelling), a genome-scale metabolic model of an organism or community that the file does not name. It holds 6 reactions and 4 genes.

1. alpha,alpha-Trehalose glucohydrolase, EC 3.2.1.28
   H2O + TRHL => 2 D-Glucose  (cytosol)
   Genes: NODE_1_2217222_2218673 or NODE_2_403770_402109
   KEGG R00010, R06103; MetaNetX MNXR95163

2. ATP:D-glucose 6-phosphotransferase, EC 2.7.1.1, 2.7.1.2
   D-Glucose + ATP => H+ + ADP + D-glucose-6-phosphate  (cytosol)
   Genes: NODE_1_3699434_3700342 or NODE_1_2378048_2377167
   KEGG R00299; MetaNetX MNXR100612

3. R06103, EC 3.2.1.28
   H2O + TRHL => 2 ALPHA-D-GLUCOSE  (cytosol)
   Genes: NODE_1_2217222_2218673 or NODE_2_403770_402109

4. ATP:alpha-D-glucose 6-phosphotransferase, EC 2.7.1.1, 2.7.1.2
   ATP + ALPHA-D-GLUCOSE => H+ + ADP + 6-O-phosphonato-alpha-D-glucopyranose  (cytosol)
   Genes: NODE_1_3699434_3700342 or NODE_1_2378048_2377167

5. Trehalase, EC 3.2.1.28
   H2O + TRHL => 2 beta-D-Glucose  (cytosol)
   Genes: NODE_1_2217222_2218673 or NODE_2_403770_402109

6. ATP:beta-D-glucose 6-phosphotransferase, EC 2.7.1.1, 2.7.1.2
   beta-D-Glucose + ATP => H+ + ADP + beta-D-Glucose 6-phosphate  (cytosol)
   Genes: NODE_1_3699434_3700342 or NODE_1_2378048_2377167
   KEGG R01600; MetaNetX MNXR107081

Genes: NODE_1_2217222_2218673, NODE_2_403770_402109, NODE_1_3699434_3700342, NODE_1_2378048_2377167